One subsystem of Salinibacter ruber DSM 13855 SEED model (ModelSEED/ProjectNotebooks), a genome-scale metabolic model of Salinibacter ruber DSM 13855: 9 reactions and 8 genes.

1. Chorismate pyruvate-lyase (amino-accepting), EC 4.1.3.27
   L-Glutamine + Chorismate -> Pyruvate + L-Glutamate + H+ + Anthranilate  (cytosol)
   Genes: peg.1570 and peg.1573

2. N-(5-Phospho-D-ribosyl)anthranilate:pyrophosphate, EC 2.4.2.18
   Anthranilate + PRPP -> PPi + N-5-phosphoribosyl-anthranilate  (cytosol)
   Genes: peg.1574

3. N-(5-Phospho-beta-D-ribosyl)anthranilate ketol-isomerase, EC 5.3.1.24
   N-5-phosphoribosyl-anthranilate <-> 1-(2-carboxyphenylamino)-1-deoxyribulose 5-phosphate  (cytosol)
   Genes: peg.1576

4. 1-(2-Carboxyphenylamino)-1-deoxy-D-ribulose-5-phosphate, EC 4.1.1.48
   H+ + 1-(2-carboxyphenylamino)-1-deoxyribulose 5-phosphate -> H2O + CO2 + Indoleglycerol phosphate  (cytosol)
   Genes: peg.1575

5. L-Serine hydro-lyase (adding indoleglycerol-phosphate), EC 4.2.1.20
   L-Serine + Indoleglycerol phosphate <-> H2O + L-Tryptophan + Glyceraldehyde3-phosphate  (cytosol)
   Genes: peg.1577 and peg.1578

6. L-Serine hydro-lyase (adding indoleglycerol-phosphate), EC 4.2.1.20
   L-Serine + indol <-> H2O + L-Tryptophan  (cytosol)
   Genes: peg.1577 and peg.1578

7. (1S,2R)-1-C-(indol-3-yl)glycerol 3-phosphate, EC 4.1.2.8
   Indoleglycerol phosphate <-> Glyceraldehyde3-phosphate + indol  (cytosol)
   Genes: peg.1577 and peg.1578

8. N-(5'-Phospho-D-ribosylformimino)-5-amino-1-, EC 5.3.1.16
   phosphoribosylformiminoaicar-phosphate <-> phosphoribulosylformimino-AICAR-phosphate  (cytosol)
   Genes: peg.1477

9. Chorismate pyruvate-lyase (amino-accepting), EC 4.1.3.27
   NH3 + Chorismate -> H2O + Pyruvate + H+ + Anthranilate  (cytosol)
   Genes: peg.1570 and peg.1573

Subsystem: Tryptophan synthesis